Glutamate metabolism in Escherichia coli str. K-12 substr. MG1655
Subsystem of iML1515_NMN_GAPN_anaerobic (SystemsBioinformatics/CatProductsAnalysis), a genome-scale metabolic model of Escherichia coli str. K-12 substr. MG1655. It holds 6 reactions and 9 genes.
The model file names no subsystems; reactions are grouped by the subsystem or pathway that their identifiers have in BiGG, VMH, KEGG or MetaCyc, so a group may be only a fragment of its pathway.

- L-Glutamine + H2O → L-Glutamate + Ammonium in the periplasm. Glutaminase (EC 6.3.5.2, 4.3.3.6, 6.3.5.5, 1.4.7.1, 6.3.5.4, 3.5.1.2, 6.3.4.2, 1.4.1.13, 3.5.1.38), encoded by ansB. Rhea 15892, 15889; KEGG R00256; MetaNetX MNXR100030.
- L-Glutamine + H2O → L-Glutamate + Ammonium in the cytosol. Glutaminase (EC 6.3.5.2, 4.3.3.6, 6.3.5.5, 1.4.7.1, 6.3.5.4, 3.5.1.2, 6.3.4.2, 1.4.1.13, 3.5.1.38), encoded by glsA or glsB. Rhea 15892, 15889; KEGG R00256; MetaNetX MNXR100030.
- L-Glutamate + H+ → 4-Aminobutanoate + CO2 in the cytosol. Glutamate Decarboxylase (EC 4.1.1.15), encoded by gadA or gadB. Rhea 17787, 17785; KEGG R00261; MetaNetX MNXR95942.
- L-Glutamate + H2O + NADP+ ⇌ 2-Oxoglutarate + H+ + NADPH + Ammonium in the cytosol. Glutamate dehydrogenase (NADP) (EC 1.4.1.13, 1.4.1.3, 1.4.1.4), encoded by gdhA or (gltD and gltB). Rhea 11613, 11614; KEGG R00248; MetaNetX MNXR100086.
- 2-Oxoglutarate + L-Glutamine + H+ + NADPH → 2 L-Glutamate + NADP+ in the cytosol. Glutamate synthase (NADPH) (EC 1.4.1.13), encoded by gltD and gltB. Rhea 15503, 15501; KEGG R00114; MetaNetX MNXR100291.
- ATP + L-Glutamate + Ammonium → ADP + L-Glutamine + H+ + Phosphate in the cytosol. Glutamine synthetase (EC 6.3.1.2), encoded by glnA. Rhea 16172, 16171; KEGG R00253; MetaNetX MNXR100024.

Genes: glsA, glsB, gadA, gadB, ansB, gdhA, gltD, gltB, glnA